One subsystem of Path2Models BMID000000141806, a genome-scale metabolic model of Parachlamydia acanthamoebae (strain UV7): 19 reactions and 9 genes.
The model assigns no subsystems; reactions are grouped by the KEGG pathway of their KEGG reaction, so a group may be only a fragment of its pathway. Arrows are two-way because the pipeline did not curate directions.

reaction | equation | compartment | EC | gene rule | PMID
Succinate-semialdehyde:NADP+ oxidoreductase | 2 H(+) + succinate(2-) + NADPH ⇌ 4-oxobutanoate + H2O + NADP(+) | intracellular | 1.2.1.16, 1.2.1.79 | PUV_12380 | -
(S)-1-pyrroline-5-carboxylate:NADP+ oxidoreductase | 2 H2O + (S)-1-pyrroline-5-carboxylate + NADP(+) ⇌ H(+) + NADPH + L-glutamate | intracellular | 1.5.1.12 | PUV_26790 | -
L-aspartate:L-glutamine amido-ligase (AMP-forming) | H2O + ATP + L-glutamine zwitterion + L-aspartate(1-) ⇌ H(+) + diphosphate(3-) + AMP + L-asparagine zwitterion + L-glutamate | intracellular | 6.3.5.4 | PUV_12710 or PUV_27270 | -
L-aspartate:ammonia ligase (AMP-forming) | H(+) + diphosphate(3-) + AMP + L-asparagine zwitterion ⇌ NH4(+) + ATP + L-aspartate(1-) | intracellular | 6.3.1.1, 6.3.5.4 | PUV_12710 or PUV_27270 | -
L-Aspartate:2-oxoglutarate aminotransferase | oxaloacetate + L-glutamate ⇌ 2-oxoglutarate + L-aspartate(1-) | intracellular | 2.6.1.1 | PUV_01180 | -
L-glutamate:NAD+ oxidoreductase (deaminating) | H2O + NAD(+) + L-glutamate ⇌ H(+) + NADH(2-) + NH4(+) + 2-oxoglutarate | intracellular | 1.4.1.2, 1.4.1.3, 1.4.1.4 | PUV_06050 or PUV_01180 | -
L-glutamate:NAD+ oxidoreductase (transaminating) | H(+) + NADH(2-) + 2-oxoglutarate + L-glutamine zwitterion ⇌ NAD(+) + 2 L-glutamate | intracellular | 1.4.1.14 | PUV_01180 or PUV_06050 or PUV_12710 or PUV_27270 | -
L-Glutamate:ammonia ligase (ADP-forming) | H(+) + L-glutamine zwitterion + ADP + phosphate ⇌ NH4(+) + ATP + L-glutamate | intracellular | 6.3.1.2 | PUV_13460 | -
(S)-1-pyrroline-5-carboxylate:NAD+ oxidoreductase | 2 H2O + (S)-1-pyrroline-5-carboxylate + NAD(+) ⇌ H(+) + NADH(2-) + L-glutamate | intracellular | 1.5.1.-, 1.5.1.12 | PUV_26790 | -
L-glutamine:D-fructose-6-phosphate isomerase (deaminating) | L-glutamine zwitterion + beta-D-fructofuranose 6-phosphate(2-) ⇌ 2-ammonio-2-deoxy-D-glucopyranose 6-phosphate(1-) + L-glutamate | intracellular | 2.6.1.16 | PUV_25820 | -
L-Glutamine amidohydrolase | H2O + L-glutamine zwitterion ⇌ NH4(+) + L-glutamate | intracellular | 1.4.1.13, 1.4.7.1, 3.5.1.2, 3.5.1.38, 4.3.3.6, 6.3.5.4, 6.3.5.5 | PUV_13460 | -
L-Glutamate:NADP+ oxidoreductase (transaminating) | H(+) + 2-oxoglutarate + L-glutamine zwitterion + NADPH ⇌ NADP(+) + 2 L-glutamate | intracellular | 1.4.1.13 | PUV_01180 or PUV_06050 or PUV_12710 or PUV_27270 | -
L-Glutamate:NADP+ oxidoreductase (deaminating) | H2O + NADP(+) + L-glutamate ⇌ H(+) + NH4(+) + 2-oxoglutarate + NADPH | intracellular | 1.4.1.13, 1.4.1.2, 1.4.1.3, 1.4.1.4 | PUV_01180 or PUV_06050 | -
L-Alanine:2-oxoglutarate aminotransferase | pyruvate + L-glutamate ⇌ 2-oxoglutarate + L-alanine zwitterion | intracellular | 2.6.1.2 | PUV_03550 or PUV_01180 | -
L-Alanine:NAD+ oxidoreductase (deaminating) | H2O + L-alanine zwitterion + NAD(+) ⇌ H(+) + NADH(2-) + NH4(+) + pyruvate | intracellular | 1.4.1.1 | PUV_03550 | -
Succinate-semialdehyde:NAD+ oxidoreductase | 2 H(+) + NADH(2-) + succinate(2-) ⇌ 4-oxobutanoate + H2O + NAD(+) | intracellular | 1.2.1.16, 1.2.1.24 | PUV_12380 | -
L-Asparagine amidohydrolase | NH4(+) + L-aspartate(1-) ⇌ L-asparagine zwitterion + H2O | intracellular | 3.5.1.1, 3.5.1.38, 3.5.5.4 | PUV_12710 or PUV_27270 | -
L-Alanine:glyoxylate aminotransferase | pyruvate + glycine ⇌ L-alanine zwitterion + glyoxylate | intracellular | 2.6.1.44 | PUV_03550 | -
L-alanine:oxaloacetate aminotransferase | pyruvate + L-aspartate(1-) ⇌ L-alanine zwitterion + oxaloacetate | intracellular | 2.6.1.12 | PUV_03550 | -

Genes: PUV_12710, PUV_27270, PUV_01180, PUV_03550, PUV_12380, PUV_06050, PUV_13460, PUV_26790, PUV_25820

Subsystem: Alanine, aspartate and glutamate metabolism